filtered-Reactions.tbl (DriesClose/Validation-PaRMMoSaHN): guanine and guanosine salvage II
Organism: an organism or community that the file does not name
7 reactions and 4 genes.

reaction | equation | compartment | EC | gene rule | PMID
AMP:diphosphate phospho-D-ribosyltransferase | PRPP + Adenine → PPi + H+ + AMP | cytosol | 2.4.2.7 | KDHFCO_00090 or KDHFCO_03220 or KDHFCO_05205 | -
IMP:diphosphate phospho-D-ribosyltransferase | PRPP + HYXN → PPi + H+ + IMP | cytosol | 2.4.2.8 | KDHFCO_00090 or KDHFCO_05205 | -
GMP:diphosphate 5-phospho-alpha-D-ribosyltransferase | PRPP + Guanine → PPi + H+ + GMP | cytosol | 2.4.2.7 | KDHFCO_00090 or KDHFCO_03220 or KDHFCO_05205 or KDHFCO_07060 | -
XMP:pyrophosphate phosphoribosyltransferase | PRPP + XAN → PPi + H+ + XMP | cytosol | 2.4.2.22 | KDHFCO_00090 or KDHFCO_05205 or KDHFCO_07060 | -
6-thioinosine 5'-monophosphate:diphosphate phospho-D-ribosyltransferase | PRPP + Mercaptopurine ⇌ PPi + 6-Thioinosine 5'-monophosphate | cytosol | 2.4.2.8 | KDHFCO_00090 or KDHFCO_05205 | -
6-methylthiopurine 5'-monophosphate ribonucleotide:diphosphate phospho-D-ribosyltransferase | PRPP + 6-Methylmercaptopurine → PPi + 6-Methylthioinosine-5'-monophosphate | cytosol | 2.4.2.8 | KDHFCO_00090 or KDHFCO_05205 | -
6-thioguanosine monophosphate:diphosphate phospho-D-ribosyltransferase | PRPP + Thioguanine ⇌ PPi + 6-Thioguanosine monophosphate | cytosol | 2.4.2.8 | KDHFCO_00090 or KDHFCO_05205 | -